Glycine, serine and threonine metabolism in Oscillibacter sp. KLE 1728 & KLE 1745 & sp. PEA192 / Oscillospiraceae VE202-24 (metagenomic species pangenome msp_0331)
Subsystem of Gut microbiome atlas model msp_0331, a genome-scale metabolic model of Oscillibacter sp. KLE 1728 & KLE 1745 & sp. PEA192 / Oscillospiraceae VE202-24 (metagenomic species pangenome msp_0331). It holds 23 reactions.
The model file names no subsystems; reactions are grouped by the subsystem or pathway that their identifiers have in BiGG, VMH, KEGG or MetaCyc, so a group may be only a fragment of its pathway.

reaction | equation | compartment | EC | gene rule | PMID
ATP:L-aspartate 4-phosphotransferase | ATP + L-Aspartate + H+ ⇌ ADP + 4-Phospho-L-aspartate | cytosol | 2.7.2.4 | - | -
L-Aspartate-4-semialdehyde:NADP+ oxidoreductase (phosphorylating) | NADP + Phosphate + L-Aspartate4-semialdehyde ⇌ NADPH + 4-Phospho-L-aspartate | cytosol | 1.2.1.11 | - | -
L-O-Phosphoserine phosphohydrolase | H2O + phosphoserine → Phosphate + L-Serine + H+ | cytosol | 3.1.3.3 | - | -
L-serine ammonia-lyase | L-Serine → NH3 + Pyruvate | cytosol | 4.2.1.13, 4.3.1.15, 4.3.1.17, 4.3.1.19 | - | -
5,10-Methylenetetrahydrofolate:glycine hydroxymethyltransferase | H2O + Glycine + 5-10-Methylenetetrahydrofolate ⇌ L-Serine + Tetrahydrofolate | cytosol | 2.1.2.1 | - | -
L-Serine hydro-lyase (adding indoleglycerol-phosphate) | L-Serine + Indoleglycerol phosphate → H2O + L-Tryptophan + Glyceraldehyde3-phosphate | cytosol | 4.2.1.20 | - | -
CDPdiacylglycerol:L-serine 3-O-phosphatidyltransferase | L-Serine + CDP-diacylglycerol → CMP + H+ + ps_BS | cytosol | 2.7.8.8 | - | -
S-aminomethyldihydrolipoylprotein:(6S)-tetrahydrofolate | Tetrahydrofolate + S-Aminomethyldihydrolipoylprotein ⇌ NH3 + 5-10-Methylenetetrahydrofolate + Dihydrolipolprotein | cytosol | 2.1.2.10 | - | -
dihydrolipoylprotein:NAD+ oxidoreductase | NAD + Dihydrolipolprotein ⇌ NADH + H+ + Lipoylprotein | cytosol | 1.8.1.4 | - | -
glycine:lipoylprotein oxidoreductase (decarboxylating and | Glycine + H+ + Lipoylprotein → CO2 + S-Aminomethyldihydrolipoylprotein | cytosol | 1.4.4.2 | - | -
L-Cystathionine Lysteine-lyase (deaminating) | H2O + Cystathionine ⇌ NH3 + L-Cysteine + 2-Oxobutyrate | cytosol | 4.4.1.1 | - | -
D-Glycerate:NADP+ 2-oxidoreductase | NADH + H+ + Hydroxypyruvate → NAD + Glycerate | cytosol | 1.1.1.26, 1.1.1.29, 1.1.1.81 | - | -
D-Glycerate:NADP+ 2-oxidoreductase | NADPH + H+ + Hydroxypyruvate → NADP + Glycerate | cytosol | 1.1.1.79, 1.1.1.81 | - | -
L-Threonine:NAD+ oxidoreductase | NADH + H+ + L-2-Amino-acetoacetate → NAD + L-Threonine | cytosol | 1.1.1.103 | - | -
L-threonine ammonia-lyase | L-Threonine → NH3 + 2-Oxobutyrate | cytosol | 4.3.1.19 | - | -
ATP:L-homoserine O-phosphotransferase | ATP + L-Homoserine → ADP + O-Phospho-L-homoserine | cytosol | 2.7.1.39 | - | -
O-Phospho-L-homoserine phospho-lyase (adding water) | H2O + O-Phospho-L-homoserine → Phosphate + H+ + L-Threonine | cytosol | 4.2.3.1, 4.2.99.2 | - | -
Aminoacetone:oxygen oxidoreductase(deaminating)(flavin-containing) | H2O + O2 + Aminoacetone → NH3 + H2O2 + 2-Oxopropanal | cytosol | 1.4.3.4, 1.4.3.6, 1.4.3.21 | - | -
3-Phosphoserine:2-oxoglutarate aminotransferase | 2-Oxoglutarate + phosphoserine ⇌ L-Glutamate + 3-Phosphonooxypyruvate | cytosol | 2.6.1.52 | - | -
Glycine:2-oxoglutarate aminotransferase | 2-Oxoglutarate + Glycine ⇌ L-Glutamate + Glyoxalate | cytosol | 2.6.1.4 | - | -
3-Phospho-D-glycerate:NAD+ 2-oxidoreductase | NADH + H+ + 3-Phosphonooxypyruvate → NAD + 3-Phosphoglycerate | cytosol | 1.1.1.95 | - | -
L-Allothreonine acetaldehyde-lyase | L-Allothreonine → Glycine + Acetaldehyde | cytosol | 4.1.2.5 | - | -
L-Threonine acetaldehyde-lyase | Glycine + Acetaldehyde → L-Threonine | cytosol | 4.1.2.5 | - | -